Tetracycline biosynthesis in Nostoc sp. (strain ATCC 29411 / PCC 7524)
Subsystem of Path2Models BMID000000142643, a genome-scale metabolic model of Nostoc sp. (strain ATCC 29411 / PCC 7524). It holds 1 reaction and 4 genes.
The model assigns no subsystems; reactions are grouped by the KEGG pathway of their KEGG reaction, so a group may be only a fragment of its pathway. Arrows are two-way because the pipeline did not curate directions.

1. Acetyl-CoA:carbon-dioxide ligase (ADP-forming), EC 6.4.1.2
   H(+) + malonyl-CoA(5-) + ADP + phosphate ⇌ acetyl-CoA(4-) + ATP + bicarbonate  (intracellular)
   Genes: Nos7524_0646 or Nos7524_3657 or Nos7524_4306 or Nos7524_5278